Cardiolipin Biosynthesis CL(15:0/18:0/18:0/18:1(9Z)) (SMP0097939, PW098962)

Organism: Drosophila melanogaster
Category: Metabolite Pathway / Metabolic

Reactions
1. NADH + Dihydroxyacetone phosphate + Hydrogen Ion => NAD + Glycerol 3-phosphate; catalyst: Glycerol-3-phosphate dehydrogenase [NAD(+)], cytoplasmic (Gpdh)
2. Pentadecanoyl-CoA + Glycerol 3-phosphate => Coenzyme A + LPA(15:0/0:0); catalyst: BcDNA.GH07066 (mino)
3. Stearoyl-CoA + LPA(15:0/0:0) => PA(15:0/18:0) + Coenzyme A; catalyst: 1-acyl-sn-glycerol-3-phosphate acyltransferase (Agpat1)
4. Transport: PA(15:0/18:0) [Mitochondrial Outer Membrane] => PA(15:0/18:0) [Mitochondrial Inner Membrane]
5. PA(15:0/18:0) + Cytidine triphosphate => CDP-DG(15:0/18:0) + Pyrophosphate; catalyst: Phosphatidate cytidylyltransferase (CdsA-RA); EC 2.7.7.41
6. CDP-DG(15:0/18:0) + Glycerol 3-phosphate => Cytidine monophosphate + PGP(15:0/18:0); catalyst: CDP-diacylglycerol--glycerol-3-phosphate 3-phosphatidyltransferase (PL D); EC 2.7.8.5
7. Water + PGP(15:0/18:0) => PG(15:0/18:0) + Phosphate; catalyst: Phosphatidylglycerophosphatase and protein-tyrosine phosphatase 1 (PTPMT1)
8. CDP-DG(18:0/18:1(9Z)) + PG(15:0/18:0) => Cytidine monophosphate + CL(15:0/18:0/18:0/18:1(9Z)); catalyst: Probable cardiolipin synthase (CMP-forming) (CLS)

Linked pathways
Glycolysis via Dihydroxyacetone phosphate

Proteins
Phosphatidate cytidylyltransferase (CdsA-RA, B6IDT4); BcDNA.GH07066 (mino, Q9Y137); 1-acyl-sn-glycerol-3-phosphate acyltransferase (Agpat1, Q9VYJ4); Glycerol-3-phosphate dehydrogenase [NAD(+)], cytoplasmic (Gpdh, Q9VML0); CDP-diacylglycerol--glycerol-3-phosphate 3-phosphatidyltransferase (PL D, Q9VE36); Phosphatidylglycerophosphatase and protein-tyrosine phosphatase 1 (PTPMT1, Q9VCI6); Probable cardiolipin synthase (CMP-forming) (CLS, Q9VBN4)

Metabolites
CDP-DG(15:0/18:0); CDP-DG(18:0/18:1(9Z)); CL(15:0/18:0/18:0/18:1(9Z)); Coenzyme A; Cytidine monophosphate; Cytidine triphosphate; Dihydroxyacetone phosphate; Glycerol 3-phosphate; Hydrogen Ion; LPA(15:0/0:0); NAD; NADH; PA(15:0/18:0); PG(15:0/18:0); PGP(15:0/18:0); Pentadecanoyl-CoA; Phosphate; Pyrophosphate; Stearoyl-CoA; Water

Description
Cardiolipin (CL) is an important component of the inner mitochondrial membrane where it constitutes about 20% of the total lipid composition. It is essential for the optimal function of numerous enzymes that are involved in mitochondrial energy metabolism (Wikipedia). Cardiolipin biosynthesis occurs mainly in the mitochondria, but there also exists an alternative synthesis route for CDP-diacylglycerol that takes place in the endoplasmic reticulum. This second route may supplement this pathway. All membrane-localized enzymes are coloured dark green in the image. First, dihydroxyacetone phosphate (or glycerone phosphate) from glycolysis is used by the cytosolic enzyme glycerol-3-phosphate dehydrogenase [NAD(+)] to synthesize sn-glycerol 3-phosphate. Second, the mitochondrial outer membrane enzyme glycerol-3-phosphate acyltransferase esterifies an acyl-group to the sn-1 position of sn-glycerol 3-phosphate to form 1-acyl-sn-glycerol 3-phosphate (lysophosphatidic acid or LPA). Third, the enzyme 1-acyl-sn-glycerol-3-phosphate acyltransferase converts LPA into phosphatidic acid (PA or 1,2-diacyl-sn-glycerol 3-phosphate) by esterifying an acyl-group to the sn-2 position of the glycerol backbone. PA is then transferred to the inner mitochondrial membrane to continue cardiolipin synthesis. Fourth, magnesium-dependent phosphatidate cytidylyltransferase catalyzes the conversion of PA into CDP-diacylglycerol. Fifth, CDP-diacylglycerol--glycerol-3-phosphate 3-phosphatidyltransferase synthesizes phosphatidylglycerophosphate (PGP). Sixth, phosphatidylglycerophosphatase and protein-tyrosine phosphatase dephosphorylates PGP to form phosphatidylglycerol (PG). Last, cardiolipin synthase catalyzes the synthesis of cardiolipin by transferring a phosphatidyl group from a second CDP-diacylglycerol to PG. It requires a divalent metal cation cofactor.

References
PMID 21676256, PMID 22409430, PMID 21985965, PMID 10731132, PMID 12537568, PMID 12537572